# Nitrogen cycle - Sphingomonas psychrotolerans
KEGG pathway sphc01310
Organism: Sphingomonas psychrotolerans (Prokaryotes > Bacteria > Alphaproteobacteria > Sphingomonas)
Genes are placed on KEGG's reference pathway by orthology. The organism may not use every step.
Class: Pathway map

[Assimilatory nitrate reduction, nitrate => ammonia (module M00531, partly present)]
1) Nitrate => Nitrite. Nitrite + Acceptor + H2O <=> Nitrate + Reduced acceptor (R00798, EC 1.7.99.-). Catalysed by assimilatory nitrate reductase catalytic subunit: CVN68_06535.
2) Nitrite => Ammonia. Ammonia + 3 NAD+ + 2 H2O <=> Nitrite + 3 NADH + 3 H+ (R00787, EC 1.7.1.4). Catalysed by nitrite reductase [NAD(P)H] small subunit: nirD (CVN68_06540). Alternatively: Ammonia + 3 NADP+ + 2 H2O <=> Nitrite + 3 NADPH + 3 H+ (R00789, EC 1.7.1.4). Catalysed by nitrite reductase [NAD(P)H] small subunit: nirD.

[Further reactions]
- Nitrite => Nitric oxide. Nitric oxide + H2O + Ferricytochrome c <=> Nitrite + Ferrocytochrome c + H+ (R00783, EC 1.7.2.1). Catalysed by nitrite reductase (NO-forming): nirK (CVN68_17600).
- Nitrite => Nitric oxide. Nitric oxide + H2O + Oxidized azurin <=> Nitrite + Reduced azurin + H+ (R00785, EC 1.7.2.1). Catalysed by nitrite reductase (NO-forming): nirK.
- Nitric oxide => Nitrous oxide. 2 Nitric oxide + 2 Ferrocytochrome c + 2 H+ <=> Nitrous oxide + 2 Ferricytochrome c + H2O (R00294, EC 1.7.2.5). Catalysed by nitric oxide reductase subunit B: CVN68_17560.
